Organism: Saccharomyces cerevisiae
Category: Metabolite Pathway / Metabolic

Summary
The biosynthesis of cardiolipin (CL) begins in the endoplasmic reticulum. Glycerone phosphate interacts with an NADPH resulting in the release of NADP and glycerol 3-phosphate. Glycerol 3-phosphate reacts with glycerol-3-phosphate O-acyltransferase resulting in the release of 1-acyl-sn-glycerol 3-phosphate (lysophosphatidic acid or LysoPA). The resulting compound reacts with an acyl-CoA via lysophosphatidate acyltransferase, resulting in the release of a phosphatidic acid (PA or 1,2-diacyl-sn-glycerol 3-phosphate). Phosphatidic acid is transported to the mitochondrial outer membrane. Once in, it gets transported into the mitochondrial inner membrane. The phosphatidic acid reacts with cytidine triphosphate through a phosphatidate cytidyltransferase resulting in the release of a CDP-diacylglycerol (CDP-DG). The resulting compound reacts with a glycerol 3-phosphate through a CDP-diacylglycerol-glycerol-3-phosphate 3-phosphatidyltransferase resulting in the release of cytidine monophosphate and phosphatidylglycerophosphate (PGP). PGP reacts with phosphatidylglycerophosphatase GEP4 resulting in the release of phosphatidylglycerol (PG). PG reacts with a CDP-DG through a cardiolipin synthase resulting in the release of CL and cytidine monophosphate. Cardiolipin remodelling begins with the removal of an acyl chain to form 1-monolysocardiolipin (1-MLCL) via the lipase Cld1p. This is followed by the enzyme Taz1p transferring an acyl chain from a phospholipid (e.g. phosphatidylcholine) to reform cardiolipin.

Proteins
Glycerol-3-phosphate O-acyltransferase 2 (GPT2, P36148); Glycerol-3-phosphate O-acyltransferase 1 (SCT1, P32784); acyl-CoA:lyso-phospholipid acyltransferase (ALE1, Q08548); Probable 1-acyl-sn-glycerol-3-phosphate acyltransferase (SLC1, P33333); Lipase 4 (TGL4, P36165); Lysophosphatidic acid:oleoyl-CoA acyltransferase 1 (LOA1, Q06508); Lipase 5 (TGL5, Q12043); CDP-diacylglycerol--glycerol-3-phosphate 3-phosphatidyltransferase (PGS1, P25578); Phosphatidate cytidylyltransferase, mitochondrial (TAM41, P53230); Phosphatidylglycerophosphatase GEP4, mitochondrial (GEP4, P38812); Protein UPS1, mitochondrial (UPS1, Q05776); Mitochondrial distribution and morphology protein 34 (MDM34, P53083); Phosphatidate cytidylyltransferase (CDS1, P38221); Mitochondrial distribution and morphology protein 35 (MDM35, O60200); Maintenance of mitochondrial morphology protein 1 (MMM1, P41800); Mitochondrial distribution and morphology protein 10 (MDM10, P18409); Mitochondrial distribution and morphology protein 12 (MDM12, Q92328); Cardiolipin synthase (CMP-forming) (CRD1, Q07560); lipase Cldp1 (CENPK1137D_3078, N1P9W4); transacylase Taz1p (CENPK1137D_1833, N1NWI7)

Metabolites
(2E)-Hexadecenoyl-CoA; 1-MLCL(0:0/16:0/16:0/16:0); 1-palmitoylglycerol 3-phosphate; 2-MLCL(16:0/16:0/16:0/0:0); CDP-DG(16:0/16:1(11Z)); CDP-DG(18:1(9Z)/22:0); CL(16:0/16:1(11Z)/18:1(9Z)/22:0); Coenzyme A; Cytidine monophosphate; Cytidine triphosphate; Glycerol 3-phosphate; Glycerone phosphate; Hydrogen Ion; NADP; NADPH; PA(16:0/16:1(11Z)); PG(16:0/16:1(11Z)); PGP(16:0/16:1(11Z)); Palmityl-CoA; Phosphate; Pyrophosphate; Water

Steps
1. Hydrogen Ion + Glycerone phosphate + NADPH => NADP + Glycerol 3-phosphate
2. (2E)-Hexadecenoyl-CoA + Glycerol 3-phosphate => Coenzyme A + 1-palmitoylglycerol 3-phosphate; enzyme: Glycerol-3-phosphate O-acyltransferase (GPT2, SCT1)
3. Palmityl-CoA + 1-palmitoylglycerol 3-phosphate => Coenzyme A + PA(16:0/16:1(11Z)); enzyme: oleoyl-CoA: lysophosphatidate acyltransferase (LOA1, ALE1, TGL4, SLC1, TGL5)
4. Transport: PA(16:0/16:1(11Z)) [Mitochondrial Outer Membrane] => PA(16:0/16:1(11Z)) [Inner Membrane]; transporter: Ups1/Mdm35p heterodimer (UPS1, MDM35)
5. Transport: PA(16:0/16:1(11Z)) [Endoplasmic Reticulum] => PA(16:0/16:1(11Z)) [Mitochondrial Outer Membrane]; transporter: ERMES COMPLEX (MMM1, MDM12, MDM10, MDM34)
6. Cytidine triphosphate + PA(16:0/16:1(11Z)) + Hydrogen Ion => CDP-DG(16:0/16:1(11Z)) + Pyrophosphate; enzyme: Phosphatidate cytidylyltransferase (CDS1, TAM41); EC 2.7.7.41
7. CDP-DG(16:0/16:1(11Z)) + Glycerol 3-phosphate => Cytidine monophosphate + Hydrogen Ion + PGP(16:0/16:1(11Z)); enzyme: CDP-diacylglycerol--glycerol-3-phosphate 3-phosphatidyltransferase (PGS1); EC 2.7.8.5
8. Water + PGP(16:0/16:1(11Z)) => PG(16:0/16:1(11Z)) + Phosphate; enzyme: Phosphatidylglycerophosphatase GEP4, mitochondrial (GEP4); EC 3.1.3.27
9. PG(16:0/16:1(11Z)) + CDP-DG(18:1(9Z)/22:0) => Cytidine monophosphate + CL(16:0/16:1(11Z)/18:1(9Z)/22:0) + Hydrogen Ion; enzyme: Cardiolipin synthase (CMP-forming) (CRD1); EC 2.7.8.41
10. CL(16:0/16:1(11Z)/18:1(9Z)/22:0) => CL(16:0/16:1(11Z)/18:1(9Z)/22:0) (the change is not specified)
11. CL(16:0/16:1(11Z)/18:1(9Z)/22:0) => 1-MLCL(0:0/16:0/16:0/16:0); enzyme: lipase Cldp1 (CENPK1137D_3078)
12. 1-MLCL(0:0/16:0/16:0/16:0) => 2-MLCL(16:0/16:0/16:0/0:0)
13. 2-MLCL(16:0/16:0/16:0/0:0) => 2-MLCL(16:0/16:0/16:0/0:0) (the change is not specified)
14. 2-MLCL(16:0/16:0/16:0/0:0) => CL(16:0/16:1(11Z)/18:1(9Z)/22:0); enzyme: transacylase Taz1p (CENPK1137D_1833)

References
PMID 24184646, PMID 8196651, PMID 7961476, PMID 15210723, PMID 7476212, PMID 8789261, PMID 9169874, PMID 11544256, PMID 8196765, PMID 24374639, PMID 7608137, PMID 1332308, PMID 8972579

Pathway: Cardiolipin Biosynthesis CL(16:0/16:1(11Z)/18:1(9Z)/22:0) (SMP0011654, PW012512)